Transport, Outer Membrane Porin in an organism or community that the file does not name (part 2 of 2)
Subsystem of iECUMN_1333 (pascalaldo/bigg_models_data), a genome-scale metabolic model of an organism or community that the file does not name. It holds 288 reactions and 7 genes.
The model file names no subsystems; reactions are grouped by the subsystem or pathway that their identifiers have in BiGG, VMH, KEGG or MetaCyc, so a group may be only a fragment of its pathway.

143. hydrogen peroxide transport via diffusion (external)
   Hydrogen peroxide [extracellular space] <=> Hydrogen peroxide [periplasm]
   Genes: ECUMN_0307 or ECUMN_1123 or ECUMN_1643 or ECUMN_2552

144. H2O transport via diffusion (extracellular to periplasm)
   H2O [extracellular space] <=> H2O [periplasm]
   Genes: ECUMN_1146 or ECUMN_4402 or ECUMN_2552 or ECUMN_0307 or ECUMN_1643 or ECUMN_1123 (can also be spontaneous)

145. h2s transport via diffusion (extracellular to periplasm)
   Hydrogen sulfide [extracellular space] <=> Hydrogen sulfide [periplasm]
   Genes: ECUMN_0307 or ECUMN_1123 or ECUMN_1643 or ECUMN_2552

146. hydrogen transport via diffusion (extracellular to periplasm)
   H2 [extracellular space] <=> H2 [periplasm]
   Genes: ECUMN_0307 or ECUMN_1123 or ECUMN_1643 or ECUMN_2552

147. 3-hydroxycinnamic acid transport via diffusion (extracellular to periplasm)
   3-hydroxycinnamic acid [extracellular space] <=> 3-hydroxycinnamic acid [periplasm]
   Genes: ECUMN_0307 or ECUMN_1123 or ECUMN_1643 or ECUMN_2552

148. mercury (Hg+2) transport via diffusion (extracellular to periplasm)
   Hg2+ [extracellular space] <=> Hg2+ [periplasm]
   Genes: ECUMN_0307 or ECUMN_1123 or ECUMN_1643 or ECUMN_2552

149. L-histidine transport via diffusion (extracellular to periplasm)
   L-Histidine [extracellular space] <=> L-Histidine [periplasm]
   Genes: ECUMN_0307 or ECUMN_1123 or ECUMN_1643 or ECUMN_2552

150. L-homoserine transport via diffusion (extracellular to periplasm)
   L-Homoserine [extracellular space] <=> L-Homoserine [periplasm]
   Genes: ECUMN_0307 or ECUMN_1123 or ECUMN_1643 or ECUMN_2552

151. 3-(3-hydroxyphenyl)propionate transport via diffusion (extracellular to periplasm)
   3-(3-hydroxy-phenyl)propionate [extracellular space] <=> 3-(3-hydroxy-phenyl)propionate [periplasm]
   Genes: ECUMN_1123 or ECUMN_1643 or ECUMN_2552 or ECUMN_0307

152. Hexanoate transport via diffusion (extracellular to periplasm)
   Hexanoate (n-C6:0) [extracellular space] <=> Hexanoate (n-C6:0) [periplasm]
   Genes: ECUMN_2552 or ECUMN_0307 or ECUMN_1123 or ECUMN_1643

153. Hypoxanthine transport via diffusion (extracellular to periplasm)
   Hypoxanthine [extracellular space] <=> Hypoxanthine [periplasm]
   Genes: ECUMN_0307 or ECUMN_1123 or ECUMN_1643 or ECUMN_2552

154. proton transport via diffusion (extracellular to periplasm)
   H+ [extracellular space] <=> H+ [periplasm]
   Genes: ECUMN_1123 or ECUMN_1643 or ECUMN_2552 or ECUMN_0307

155. L-idonate transport via diffusion (extracellular to periplasm)
   L-Idonate [extracellular space] <=> L-Idonate [periplasm]
   Genes: ECUMN_0307 or ECUMN_1123 or ECUMN_1643 or ECUMN_2552

156. L-isoleucine transport via diffusion (extracellular to periplasm)
   L-Isoleucine [extracellular space] <=> L-Isoleucine [periplasm]
   Genes: ECUMN_0307 or ECUMN_1123 or ECUMN_1643 or ECUMN_2552

157. IMP transport via diffusion (extracellular to periplasm)
   IMP [extracellular space] <=> IMP [periplasm]
   Genes: ECUMN_0307 or ECUMN_1123 or ECUMN_1643 or ECUMN_2552

158. Indole transport via diffusion (extracellular to periplasm)
   Indole [extracellular space] <=> Indole [periplasm]
   Genes: ECUMN_0307 or ECUMN_1123 or ECUMN_1643 or ECUMN_2552

159. inositol transport via diffusion (extracellular to periplasm)
   myo-Inositol [extracellular space] <=> myo-Inositol [periplasm]
   Genes: ECUMN_0307 or ECUMN_1123 or ECUMN_1643 or ECUMN_2552

160. isethionate transport via diffusion (extracellular to periplasm)
   Isethionic acid [extracellular space] <=> Isethionic acid [periplasm]
   Genes: ECUMN_0307 or ECUMN_1123 or ECUMN_1643 or ECUMN_2552

161. potassium transport via diffusion (extracellular to periplasm)
   potassium [extracellular space] <=> potassium [periplasm]
   Genes: ECUMN_0307 or ECUMN_1123 or ECUMN_1643 or ECUMN_2552

162. L-alanyl-D-glutamate transport via diffusion (extracellular to periplasm)
   L-alanine-D-glutamate [extracellular space] <=> L-alanine-D-glutamate [periplasm]
   Genes: ECUMN_2552 or ECUMN_1643 or ECUMN_0307 or ECUMN_1123

163. L-alanyl-L-glutamate transport via diffusion (extracellular to periplasm)
   L-alanine-L-glutamate [extracellular space] <=> L-alanine-L-glutamate [periplasm]
   Genes: ECUMN_2552 or ECUMN_1643 or ECUMN_0307 or ECUMN_1123

164. Lactose transport via diffusion (extracellular to periplasm)
   Lactose [extracellular space] <=> Lactose [periplasm]
   Genes: ECUMN_0307 or ECUMN_1123 or ECUMN_1643 or ECUMN_2552

165. L-leucine transport via diffusion (extracellular to periplasm)
   L-Leucine [extracellular space] <=> L-Leucine [periplasm]
   Genes: ECUMN_0307 or ECUMN_1123 or ECUMN_1643 or ECUMN_2552

166. lipoate transport via diffusion (extracellular to periplasm)
   Lipoate [extracellular space] <=> Lipoate [periplasm]
   Genes: ECUMN_1643 or ECUMN_2552 or ECUMN_1123 or ECUMN_0307

167. L-lysine transport via diffusion (extracellular to periplasm)
   L-Lysine [extracellular space] <=> L-Lysine [periplasm]
   Genes: ECUMN_0307 or ECUMN_1123 or ECUMN_1643 or ECUMN_2552

168. L-Lyxose transport via diffusion (extracellular to periplasm)
   L-Lyxose [extracellular space] <=> L-Lyxose [periplasm]
   Genes: ECUMN_0307 or ECUMN_1123 or ECUMN_1643 or ECUMN_2552

169. D-Malate transport via diffusion (extracellular to periplasm)
   D-Malate [extracellular space] <=> D-Malate [periplasm]
   Genes: ECUMN_2552 or ECUMN_1643 or ECUMN_0307 or ECUMN_1123

170. Malate transport via diffusion (extracellular to periplasm)
   L-Malate [extracellular space] <=> L-Malate [periplasm]
   Genes: ECUMN_0307 or ECUMN_1123 or ECUMN_1643 or ECUMN_2552

171. Mannose 6-phosphate transport via diffusion (extracellular to periplasm)
   D-Mannose 6-phosphate [extracellular space] <=> D-Mannose 6-phosphate [periplasm]
   Genes: ECUMN_0307 or ECUMN_1123 or ECUMN_1643 or ECUMN_2552

172. 2-O-alpha-mannosyl-D-glycerate transport via diffusion (extracellular to periplasm)
   2(alpha-D-Mannosyl)-D-glycerate [extracellular space] <=> 2(alpha-D-Mannosyl)-D-glycerate [periplasm]
   Genes: ECUMN_0307 or ECUMN_1123 or ECUMN_1643 or ECUMN_2552

173. D-mannose transport via diffusion (extracellular to periplasm)
   D-Mannose [extracellular space] <=> D-Mannose [periplasm]
   Genes: ECUMN_0307 or ECUMN_1123 or ECUMN_1643 or ECUMN_2552

174. melibiose transport via diffusion (extracellular to periplasm)
   Melibiose [extracellular space] <=> Melibiose [periplasm]
   Genes: ECUMN_0307 or ECUMN_1123 or ECUMN_1643 or ECUMN_2552

175. Methanol transport via diffusion (extracellular to periplasm)
   Methanol [extracellular space] <=> Methanol [periplasm]
   Genes: ECUMN_1643 or ECUMN_1123 or ECUMN_2552 or ECUMN_0307

176. D-methionine transport via diffusion (extracellular to periplasm)
   D-Methionine [extracellular space] <=> D-Methionine [periplasm]
   Genes: ECUMN_0307 or ECUMN_1123 or ECUMN_1643 or ECUMN_2552

177. L-methionine S-oxide diffusion (extracellular)
   L-Methionine Sulfoxide [extracellular space] <=> L-Methionine Sulfoxide [periplasm]
   Genes: ECUMN_0307 or ECUMN_1123 or ECUMN_1643 or ECUMN_2552

178. L-methionine R-oxide diffusion (extracellular)
   L-methionine-R-sulfoxide [extracellular space] <=> L-methionine-R-sulfoxide [periplasm]
   Genes: ECUMN_0307 or ECUMN_1123 or ECUMN_1643 or ECUMN_2552

179. L-methionine transport via diffusion (extracellular to periplasm)
   L-Methionine [extracellular space] <=> L-Methionine [periplasm]
   Genes: ECUMN_0307 or ECUMN_1123 or ECUMN_1643 or ECUMN_2552

180. magnesium (Mg+2) transport via diffusion (extracellular to periplasm)
   magnesium [extracellular space] <=> magnesium [periplasm]
   Genes: ECUMN_0307 or ECUMN_1123 or ECUMN_1643 or ECUMN_2552

181. Minocycline transport via diffusion (extracellular to periplasm)
   minocycline [extracellular space] <=> minocycline [periplasm]
   Genes: ECUMN_1643 or ECUMN_2552 or ECUMN_1123 or ECUMN_0307

182. S-methyl-L-methionine transport via diffusion (extracellular to periplasm)
   S-Methyl-L-methionine [extracellular space] <=> S-Methyl-L-methionine [periplasm]
   Genes: ECUMN_0307 or ECUMN_1123 or ECUMN_1643 or ECUMN_2552

183. mannitol transport via diffusion (extracellular to periplasm)
   D-Mannitol [extracellular space] <=> D-Mannitol [periplasm]
   Genes: ECUMN_0307 or ECUMN_1123 or ECUMN_1643 or ECUMN_2552

184. Manganese (Mn+2) transport via diffusion (extracellular to periplasm)
   Mn2+ [extracellular space] <=> Mn2+ [periplasm]
   Genes: ECUMN_0307 or ECUMN_1123 or ECUMN_1643 or ECUMN_2552

185. molybdate transport via diffusion (extracellular to periplasm)
   Molybdate [extracellular space] <=> Molybdate [periplasm]
   Genes: ECUMN_0307 or ECUMN_1123 or ECUMN_1643 or ECUMN_2552

186. methanesulfonate transport via diffusion (extracellular to periplasm)
   methanesulfonate [extracellular space] <=> methanesulfonate [periplasm]
   Genes: ECUMN_0307 or ECUMN_1123 or ECUMN_1643 or ECUMN_2552

187. nitrious oxide transport via diffusion (extracellular to periplasm)
   Nitrous oxide [extracellular space] <=> Nitrous oxide [periplasm]
   Genes: ECUMN_0307 or ECUMN_1123 or ECUMN_1643 or ECUMN_2552

188. Nicotinic acid transport via diffusion (extracellular to periplasm)
   Nicotinate [extracellular space] <=> Nicotinate [periplasm]
   Genes: ECUMN_0307 or ECUMN_1123 or ECUMN_1643 or ECUMN_2552

189. sodium transport via diffusion (extracellular to periplasm)
   Sodium [extracellular space] <=> Sodium [periplasm]
   Genes: ECUMN_0307 or ECUMN_1123 or ECUMN_1643 or ECUMN_2552

190. ammonia transport via diffusion (extracellular to periplasm)
   Ammonium [extracellular space] <=> Ammonium [periplasm]
   Genes: ECUMN_0307 or ECUMN_1123 or ECUMN_1643 or ECUMN_2552

191. nickel transport via diffusion (extracellular to periplasm)
   nickel [extracellular space] <=> nickel [periplasm]
   Genes: ECUMN_0307 or ECUMN_1123 or ECUMN_1643 or ECUMN_2552

192. NMN transport via diffusion (extracellular to periplasm)
   NMN [extracellular space] <=> NMN [periplasm]
   Genes: ECUMN_0307 or ECUMN_1123 or ECUMN_1643 or ECUMN_2552

193. nitrite transport via diffusion (extracellular to periplasm)
   Nitrite [extracellular space] <=> Nitrite [periplasm]
   Genes: ECUMN_0307 or ECUMN_1123 or ECUMN_1643 or ECUMN_2552

194. nitrate transport via diffusion (extracellular to periplasm)
   Nitrate [extracellular space] <=> Nitrate [periplasm]
   Genes: ECUMN_1643 or ECUMN_0307 or ECUMN_1123 or ECUMN_2552

195. nitric oxide transport via diffusion (extracellular to periplasm)
   Nitric oxide [extracellular space] <=> Nitric oxide [periplasm]
   Genes: ECUMN_0307 or ECUMN_1123 or ECUMN_1643 or ECUMN_2552

196. superoxide anion transport via diffusion (extracellular to periplasm)
   Superoxide anion [extracellular space] <=> Superoxide anion [periplasm]
   Genes: ECUMN_1643 or ECUMN_2552 or ECUMN_0307 or ECUMN_1123

197. oxygen transport via diffusion (extracellular to periplasm)
   O2 [extracellular space] <=> O2 [periplasm]
   Genes: ECUMN_0307 or ECUMN_1123 or ECUMN_1643 or ECUMN_2552

198. Octanoate transport via diffusion (extracellular to periplasm)
   octanoate (n-C8:0) [extracellular space] <=> octanoate (n-C8:0) [periplasm]
   Genes: ECUMN_0307 or ECUMN_1123 or ECUMN_1643 or ECUMN_2552

199. ornithine transport via diffusion (extracellular to periplasm)
   Ornithine [extracellular space] <=> Ornithine [periplasm]
   Genes: ECUMN_0307 or ECUMN_1123 or ECUMN_1643 or ECUMN_2552

200. Orotate transport via diffusion (extracellular to periplasm)
   Orotate [extracellular space] <=> Orotate [periplasm]
   Genes: ECUMN_2552 or ECUMN_1643 or ECUMN_1123 or ECUMN_0307

201. phenethylacetaldehyde transport via diffusion (extracellular to periplasm)
   Phenylacetaldehyde [extracellular space] <=> Phenylacetaldehyde [periplasm]
   Genes: ECUMN_0307 or ECUMN_1123 or ECUMN_1643 or ECUMN_2552

202. phenethylamine transport via diffusion (extracellular to periplasm)
   Phenethylamine [extracellular space] <=> Phenethylamine [periplasm]
   Genes: ECUMN_0307 or ECUMN_1123 or ECUMN_1643 or ECUMN_2552

203. L-phenylalanine transport via diffusion (extracellular to periplasm)
   L-Phenylalanine [extracellular space] <=> L-Phenylalanine [periplasm]
   Genes: ECUMN_0307 or ECUMN_1123 or ECUMN_1643 or ECUMN_2552

204. phosphate transport via diffusion (extracellular to periplasm)
   Phosphate [extracellular space] <=> Phosphate [periplasm]
   Genes: ECUMN_0307 or ECUMN_1123 or ECUMN_1643 or ECUMN_2552

205. Pantothenate transport via diffusion (extracellular to periplasm)
   (R)-Pantothenate [extracellular space] <=> (R)-Pantothenate [periplasm]
   Genes: ECUMN_0307 or ECUMN_1123 or ECUMN_1643 or ECUMN_2552

206. propanal transport via diffusion (extracellular to periplasm)
   Propanal [extracellular space] <=> Propanal [periplasm]
   Genes: ECUMN_0307 or ECUMN_1123 or ECUMN_1643 or ECUMN_2552

207. propionate transport via diffusion
   Propionate (n-C3:0) [extracellular space] <=> Propionate (n-C3:0) [periplasm]
   Genes: ECUMN_1643 or ECUMN_1123 or ECUMN_2552 or ECUMN_0307

208. 3-phenylpropionate transport via diffusion (extracellular to periplasm)
   Phenylpropanoate [extracellular space] <=> Phenylpropanoate [periplasm]
   Genes: ECUMN_0307 or ECUMN_1123 or ECUMN_1643 or ECUMN_2552

209. Phosphonate transport via diffusion (extracellular to periplasm)
   Phosphonate [extracellular space] <=> Phosphonate [periplasm]
   Genes: ECUMN_0307 or ECUMN_1123 or ECUMN_1643 or ECUMN_2552

210. L-Prolinylglycine transport via diffusion (extracellular to periplasm)
   L-Prolinylglycine [extracellular space] <=> L-Prolinylglycine [periplasm]
   Genes: ECUMN_0307 or ECUMN_1123 or ECUMN_1643 or ECUMN_2552

211. L-proline transport via diffusion (extracellular to periplasm)
   L-Proline [extracellular space] <=> L-Proline [periplasm]
   Genes: ECUMN_1643 or ECUMN_2552 or ECUMN_0307 or ECUMN_1123

212. psicoselysine transporter via diffusion (extracellular)
   psicoselysine [extracellular space] <=> psicoselysine [periplasm]
   Genes: ECUMN_2552 or ECUMN_1643 or ECUMN_0307 or ECUMN_1123

213. phospho-L-serine transport via diffusion (extracellular to periplasm)
   O-Phospho-L-serine [extracellular space] <=> O-Phospho-L-serine [periplasm]
   Genes: ECUMN_0307 or ECUMN_1123 or ECUMN_1643 or ECUMN_2552

214. putrescine transport via diffusion (extracellular to periplasm)
   Putrescine [extracellular space] <=> Putrescine [periplasm]
   Genes: ECUMN_0307 or ECUMN_1123 or ECUMN_1643 or ECUMN_2552

215. pyridoxamine transport via diffusion (extracellular)
   Pyridoxamine [extracellular space] <=> Pyridoxamine [periplasm]
   Genes: ECUMN_2552 or ECUMN_1123 or ECUMN_1643 or ECUMN_0307

216. pyridoxine transport via diffusion (extracellular)
   Pyridoxine [extracellular space] <=> Pyridoxine [periplasm]
   Genes: ECUMN_2552 or ECUMN_1123 or ECUMN_1643 or ECUMN_0307

217. pyridoxal transport via diffusion (extracellular)
   Pyridoxal [extracellular space] <=> Pyridoxal [periplasm]
   Genes: ECUMN_2552 or ECUMN_1123 or ECUMN_1643 or ECUMN_0307

218. pyruvate transport via diffusion (extracellular to periplasm)
   Pyruvate [extracellular space] <=> Pyruvate [periplasm]
   Genes: ECUMN_0307 or ECUMN_1123 or ECUMN_1643 or ECUMN_2552

219. Quinate transport via diffusion (extracellular to periplasm)
   Quinate [extracellular space] <=> Quinate [periplasm]
   Genes: ECUMN_2552 or ECUMN_1643 or ECUMN_0307 or ECUMN_1123

220. Ribose 5-phosphate transport via diffusion (extracellular to periplasm)
   alpha-D-Ribose 5-phosphate [extracellular space] <=> alpha-D-Ribose 5-phosphate [periplasm]
   Genes: ECUMN_0307 or ECUMN_1123 or ECUMN_1643 or ECUMN_2552

221. ribose transport via diffusion (extracellular to periplasm)
   D-Ribose [extracellular space] <=> D-Ribose [periplasm]
   Genes: ECUMN_0307 or ECUMN_1123 or ECUMN_1643 or ECUMN_2552

222. L-rhamnose transport via diffusion (extracellular to periplasm)
   L-Rhamnose [extracellular space] <=> L-Rhamnose [periplasm]
   Genes: ECUMN_2552 or ECUMN_0307 or ECUMN_1123 or ECUMN_1643

223. D-sorbitol transport via diffusion (extracellular to periplasm)
   D-Sorbitol [extracellular space] <=> D-Sorbitol [periplasm]
   Genes: ECUMN_0307 or ECUMN_1123 or ECUMN_1643 or ECUMN_2552

224. selenate transport via diffusion (extracellular to periplasm)
   Selenate [extracellular space] <=> Selenate [periplasm]
   Genes: ECUMN_1643 or ECUMN_1123 or ECUMN_2552 or ECUMN_0307

225. L-serine transport via diffusion (extracellular to periplasm)
   L-Serine [extracellular space] <=> L-Serine [periplasm]
   Genes: ECUMN_0307 or ECUMN_1123 or ECUMN_1643 or ECUMN_2552

226. shikimate transport via diffusion (extracellular to periplasm)
   Shikimate [extracellular space] <=> Shikimate [periplasm]
   Genes: ECUMN_0307 or ECUMN_1123 or ECUMN_1643 or ECUMN_2552

227. selenite transport via diffusion (extracellular to periplasm)
   selenite [extracellular space] <=> selenite [periplasm]
   Genes: ECUMN_1643 or ECUMN_1123 or ECUMN_2552 or ECUMN_0307

228. SO2 transport via diffusion (extracellular to periplasm)
   sulfur dioxide [extracellular space] <=> sulfur dioxide [periplasm]
   Genes: ECUMN_0307 or ECUMN_1123 or ECUMN_1643 or ECUMN_2552

229. sulfite transport via diffusion (extracellular to periplasm)
   Sulfite [extracellular space] <=> Sulfite [periplasm]
   Genes: ECUMN_0307 or ECUMN_1123 or ECUMN_1643 or ECUMN_2552

230. sulfate transport via diffusion (extracellular to periplasm)
   Sulfate [extracellular space] <=> Sulfate [periplasm]
   Genes: ECUMN_0307 or ECUMN_1123 or ECUMN_1643 or ECUMN_2552

231. spermidine transport via diffusion (extracellular to periplasm)
   Spermidine [extracellular space] <=> Spermidine [periplasm]
   Genes: ECUMN_0307 or ECUMN_1123 or ECUMN_1643 or ECUMN_2552

232. succinate transport via diffusion (extracellular to periplasm)
   Succinate [extracellular space] <=> Succinate [periplasm]
   Genes: ECUMN_0307 or ECUMN_1123 or ECUMN_1643 or ECUMN_2552

233. sucrose transport transport via diffusion (extracellular to periplasm)
   Sucrose [extracellular space] <=> Sucrose [periplasm]
   Genes: ECUMN_0307 or ECUMN_1123 or ECUMN_1643 or ECUMN_2552

234. sucrose transport via permease
   Sucrose [periplasm] => Sucrose [cytosol]
   Genes: ECUMN_2690

235. sulfoaceate transport via diffusion (extracellular to periplasm)
   sulfoacetate [extracellular space] <=> sulfoacetate [periplasm]
   Genes: ECUMN_1643 or ECUMN_2552 or ECUMN_0307 or ECUMN_1123

236. D-tartrate transport via diffusion (extracellular to periplasm)
   D-tartrate [extracellular space] <=> D-tartrate [periplasm]
   Genes: ECUMN_1643 or ECUMN_2552 or ECUMN_0307 or ECUMN_1123

237. Tartrate transport via diffusion (extracellular to periplasm)
   L-tartrate [extracellular space] <=> L-tartrate [periplasm]
   Genes: ECUMN_0307 or ECUMN_1123 or ECUMN_1643 or ECUMN_2552

238. taurine transport via diffusion (extracellular to periplasm)
   Taurine [extracellular space] <=> Taurine [periplasm]
   Genes: ECUMN_0307 or ECUMN_1123 or ECUMN_1643 or ECUMN_2552

239. Thiocyanate transport via diffusion (extracellular to periplasm)
   Thiocyanate [extracellular space] <=> Thiocyanate [periplasm]
   Genes: ECUMN_0307 or ECUMN_1123 or ECUMN_1643 or ECUMN_2552

240. thymidine transport via diffusion (extracellular to periplasm)
   Thymidine [extracellular space] <=> Thymidine [periplasm]
   Genes: ECUMN_0307 or ECUMN_1123 or ECUMN_1643 or ECUMN_2552

241. Thiamine transport via diffusion (extracellular to periplasm)
   Thiamin [extracellular space] <=> Thiamin [periplasm]
   Genes: ECUMN_0307 or ECUMN_1123 or ECUMN_1643 or ECUMN_2552

242. phospho-L-threonine transport via diffusion (extracellular to periplasm)
   L-Threonine O-3-phosphate [extracellular space] <=> L-Threonine O-3-phosphate [periplasm]
   Genes: ECUMN_0307 or ECUMN_1123 or ECUMN_1643 or ECUMN_2552

243. L-threonine transport via diffusion (extracellular to periplasm)
   L-Threonine [extracellular space] <=> L-Threonine [periplasm]
   Genes: ECUMN_0307 or ECUMN_1123 or ECUMN_1643 or ECUMN_2552

244. thymine transport via diffusion (extracellular to periplasm)
   Thymine [extracellular space] <=> Thymine [periplasm]
   Genes: ECUMN_1123 or ECUMN_1643 or ECUMN_2552 or ECUMN_0307

245. Trimethylamine N-oxide transport via diffusion (extracellular to periplasm)
   Trimethylamine N-oxide [extracellular space] <=> Trimethylamine N-oxide [periplasm]
   Genes: ECUMN_0307 or ECUMN_1123 or ECUMN_1643 or ECUMN_2552

246. Trimethylamine transport via diffusion (extracellular to periplasm)
   trimethylamine [extracellular space] <=> trimethylamine [periplasm]
   Genes: ECUMN_0307 or ECUMN_1123 or ECUMN_1643 or ECUMN_2552

247. trehalose transport via diffusion (extracellular to periplasm)
   Trehalose [extracellular space] <=> Trehalose [periplasm]
   Genes: ECUMN_0307 or ECUMN_1123 or ECUMN_1643 or ECUMN_2552

248. L-tryptophan transport via diffusion (extracellular to periplasm)
   L-Tryptophan [extracellular space] <=> L-Tryptophan [periplasm]
   Genes: ECUMN_0307 or ECUMN_1123 or ECUMN_1643 or ECUMN_2552

249. thiosulfate transport via diffusion (extracellular to periplasm)
   Thiosulfate [extracellular space] <=> Thiosulfate [periplasm]
   Genes: ECUMN_0307 or ECUMN_1123 or ECUMN_1643 or ECUMN_2552

250. Tetracycline transport via diffusion (extracellular to periplasm)
   tetracycline [extracellular space] <=> tetracycline [periplasm]
   Genes: ECUMN_1643 or ECUMN_2552 or ECUMN_1123 or ECUMN_0307

251. tungstate transport via diffusion (extracellular to periplasm)
   tungstate [extracellular space] <=> tungstate [periplasm]
   Genes: ECUMN_2552 or ECUMN_1643 or ECUMN_0307 or ECUMN_1123

252. tyramine transport via diffusion (extracellular to periplasm)
   Tyramine [extracellular space] <=> Tyramine [periplasm]
   Genes: ECUMN_0307 or ECUMN_1123 or ECUMN_1643 or ECUMN_2552

253. phopho-L-tyrosine transport via diffusion (extracellular to periplasm)
   Phosphotyrosine [extracellular space] <=> Phosphotyrosine [periplasm]
   Genes: ECUMN_2552 or ECUMN_0307 or ECUMN_1123 or ECUMN_1643

254. L-tyrosine transport via diffusion (extracellular to periplasm)
   L-Tyrosine [extracellular space] <=> L-Tyrosine [periplasm]
   Genes: ECUMN_0307 or ECUMN_1123 or ECUMN_1643 or ECUMN_2552

255. UDP-N-acetyl-D-glucosamine transport via diffusion (extracellular to periplasm)
   UDP-N-acetyl-D-glucosamine [extracellular space] <=> UDP-N-acetyl-D-glucosamine [periplasm]
   Genes: ECUMN_0307 or ECUMN_1123 or ECUMN_1643 or ECUMN_2552

256. UDP-N-acetyl-D-galactosamine transport via diffusion (extracellular to periplasm)
   UDP-N-acetyl-D-galactosamine [extracellular space] <=> UDP-N-acetyl-D-galactosamine [periplasm]
   Genes: ECUMN_0307 or ECUMN_1123 or ECUMN_1643 or ECUMN_2552

257. UDPgalactose transport via diffusion (extracellular to periplasm)
   UDPgalactose [extracellular space] <=> UDPgalactose [periplasm]
   Genes: ECUMN_0307 or ECUMN_1123 or ECUMN_1643 or ECUMN_2552

258. UDP-D-glucuronate transport via diffusion (extracellular to periplasm)
   UDP-D-glucuronate [extracellular space] <=> UDP-D-glucuronate [periplasm]
   Genes: ECUMN_0307 or ECUMN_1123 or ECUMN_1643 or ECUMN_2552

259. UDPglucose transport via diffusion (extracellular to periplasm)
   UDPglucose [extracellular space] <=> UDPglucose [periplasm]
   Genes: ECUMN_0307 or ECUMN_1123 or ECUMN_1643 or ECUMN_2552

260. UMP transport via diffusion (extracellular to periplasm)
   UMP [extracellular space] <=> UMP [periplasm]
   Genes: ECUMN_1123 or ECUMN_1643 or ECUMN_2552 or ECUMN_0307

261. uracil transport via diffusion (extracellular to periplasm)
   Uracil [extracellular space] <=> Uracil [periplasm]
   Genes: ECUMN_0307 or ECUMN_1123 or ECUMN_1643 or ECUMN_2552

262. Urea transport via diffusion (extracellular to periplasm)
   Urea [extracellular space] <=> Urea [periplasm]
   Genes: ECUMN_0307 or ECUMN_1123 or ECUMN_1643 or ECUMN_2552

263. L-valine transport via diffusion (extracellular to periplasm)
   L-Valine [extracellular space] <=> L-Valine [periplasm]
   Genes: ECUMN_0307 or ECUMN_1123 or ECUMN_1643 or ECUMN_2552

264. xanthine transport via diffusion (extracellular to periplasm)
   Xanthine [extracellular space] <=> Xanthine [periplasm]
   Genes: ECUMN_0307 or ECUMN_1123 or ECUMN_1643 or ECUMN_2552

265. XMP transport via diffusion (extracellular to periplasm)
   Xanthosine 5'-phosphate [extracellular space] <=> Xanthosine 5'-phosphate [periplasm]
   Genes: ECUMN_0307 or ECUMN_1123 or ECUMN_1643 or ECUMN_2552

266. xanthosine transport via diffusion (extracellular to periplasm)
   Xanthosine [extracellular space] <=> Xanthosine [periplasm]
   Genes: ECUMN_0307 or ECUMN_1123 or ECUMN_1643 or ECUMN_2552

267. L-xylulose transport via diffusion (extracellular to periplasm)
   L-Xylulose [extracellular space] <=> L-Xylulose [periplasm]
   Genes: ECUMN_0307 or ECUMN_1123 or ECUMN_1643 or ECUMN_2552

268. D-xylose transport via diffusion (extracellular to periplasm)
   D-Xylose [extracellular space] <=> D-Xylose [periplasm]
   Genes: ECUMN_0307 or ECUMN_1123 or ECUMN_1643 or ECUMN_2552

269. zinc (Zn+2) transport via diffusion (extracellular to periplasm)
   Zinc [extracellular space] <=> Zinc [periplasm]
   Genes: ECUMN_0307 or ECUMN_1123 or ECUMN_1643 or ECUMN_2552

270. 3 Phospho D glycerate transport via diffusion extracellular to periplasm
   3-Phospho-D-glycerate [extracellular space] <=> 3-Phospho-D-glycerate [periplasm]
   Genes: ECUMN_0307 or ECUMN_1643 or ECUMN_2552

271. citrate transport via diffusion extracellular to periplasm
   Isocitrate [extracellular space] <=> Isocitrate [periplasm]
   Genes: ECUMN_0307 or ECUMN_1643 or ECUMN_2552

272. L cystine transport via diffusion extracellular to periplasm
   L-Cystine [extracellular space] <=> L-Cystine [periplasm]
   Genes: ECUMN_0307 or ECUMN_1643 or ECUMN_2552

273. Oxaloacetate transport via diffusion extracellular to periplasm, EC 5.3.2.2
   Oxaloacetate [extracellular space] <=> Oxaloacetate [periplasm]
   Genes: ECUMN_1643 or ECUMN_0307 or ECUMN_2552

274. Tetrathionate transport via diffusion extracellular to periplasm
   Tetrathionate [extracellular space] <=> Tetrathionate [periplasm]
   Genes: ECUMN_0307 or ECUMN_1643 or ECUMN_2552

275. Salmochelin SX via diffusion extracellular to periplasm
   Salmochelin-SX [extracellular space] <=> Salmochelin-SX [periplasm]
   Genes: ECUMN_0307 or ECUMN_1643 or ECUMN_2552

276. cisaconitat transport via diffusion extracellular to periplasm
   cis-Aconitate [extracellular space] <=> cis-Aconitate [periplasm]
   Genes: ECUMN_0307 or ECUMN_1643 or ECUMN_2552

277. Aminoimidazole riboside transport via diffusion extracellular to periplasm
   Aminoimidazole-riboside [extracellular space] <=> Aminoimidazole-riboside [periplasm]
   Genes: ECUMN_0307 or ECUMN_1643 or ECUMN_2552

278. deoxyribose transport via diffusion extracellular to periplasm
   2-Deoxy-D-ribose [extracellular space] <=> 2-Deoxy-D-ribose [periplasm]
   Genes: ECUMN_0307 or ECUMN_1643 or ECUMN_2552

279. D Tagatose transport via diffusion extracellular to periplasm
   D-Tagatose [extracellular space] <=> D-Tagatose [periplasm]
   Genes: ECUMN_0307 or ECUMN_1643 or ECUMN_2552

280. AEP transport via diffusion extracellular to periplasm
   2-Aminoethylphosphonate [extracellular space] <=> 2-Aminoethylphosphonate [periplasm]
   Genes: ECUMN_0307 or ECUMN_1643 or ECUMN_2552

281. D Glycerate 2 phosphate transport via diffusion extracellular to periplasm
   D-Glycerate-2-phosphate [extracellular space] <=> D-Glycerate-2-phosphate [periplasm]
   Genes: ECUMN_0307 or ECUMN_1643 or ECUMN_2552

282. Formamide transport via diffusion extracellular to periplasm
   Formamide [extracellular space] <=> Formamide [periplasm]
   Genes: ECUMN_0307 or ECUMN_1643 or ECUMN_2552

283. cellobiose transport transport via diffusion extracellular to periplasm
   cellobiose [extracellular space] <=> Cellobiose [periplasm]
   Genes: ECUMN_0307 or ECUMN_1123 or ECUMN_1643 or ECUMN_2552

284. raffinose transport transport via diffusion extracellular to periplasm
   Raffinose [extracellular space] <=> Raffinose [periplasm]
   Genes: ECUMN_0307 or ECUMN_1123 or ECUMN_1643 or ECUMN_2552

285. 3 hydroxyphenylacetic acid transport via diffusion extracellular to periplasm
   3 Hydroxyphenylacetic acid [extracellular space] <=> 3 Hydroxyphenylacetic acid [periplasm]
   Genes: ECUMN_0307 or ECUMN_1123 or ECUMN_1643 or ECUMN_2552

286. D Galactosamine transport transport via diffusion extracellular to periplasm
   D Galactosamine [extracellular space] <=> D Galactosamine [periplasm]
   Genes: ECUMN_0307 or ECUMN_1123 or ECUMN_1643 or ECUMN_2552

287. Salicin transport transport via diffusion extracellular to periplasm
   Salicin [extracellular space] <=> Salicin [periplasm]
   Genes: ECUMN_0307 or ECUMN_1123 or ECUMN_1643 or ECUMN_2552

288. D-arabinose transport via diffusion (extracellular to periplasm)
   D-Arabinose [extracellular space] <=> D-Arabinose [periplasm]
   Genes: ECUMN_0307 or ECUMN_1123 or ECUMN_1643 or ECUMN_2552